One subsystem of Rhodosporidium toruloides-GEM_v1.3.0 (ranaabarghout/kinGEMs), a genome-scale metabolic model of Rhodotorula toruloides NP11: 391 reactions and 240 genes (part 1 of 3).
The model file names no subsystems; reactions are grouped by the subsystem or pathway that their identifiers have in BiGG, VMH, KEGG or MetaCyc, so a group may be only a fragment of its pathway.

1. 2-dehydropantoate 2-reductase, EC 1.1.1.169
   2-dehydropantoate + H+ + NADPH → (R)-pantoate + NADP(+)  (cytoplasm)
   Genes: RHTO_01031
   Note: Identified from homology, manual curation

2. pantothenate synthase, EC 6.3.2.1
   (R)-pantoate + ATP + beta-alanine → (R)-pantothenate + AMP + diphosphate + H+  (cytoplasm)
   Genes: RHTO_03426
   Note: Included by getModelFromHomology

3. aldehyde dehydrogenase (acetaldehyde, NADP), EC 1.2.1.4
   acetaldehyde + H2O + NADP(+) → acetate + 2 H+ + NADPH  (cytoplasm)
   Genes: RHTO_04310 or RHTO_04425 or RHTO_05838
   Note: Included by getModelFromHomology

4. acetyl-CoA synthetase, EC 6.2.1.1
   acetate + ATP + coenzyme A → acetyl-CoA + AMP + diphosphate  (cytoplasm)
   Genes: RHTO_08027
   Note: Included by getModelFromHomology

5. 2-isopropylmalate synthase, EC 2.3.3.13
   3-methyl-2-oxobutanoate + acetyl-CoA + H2O → 2-isopropylmalate + coenzyme A + H+  (cytoplasm)
   Genes: RHTO_03109
   Note: Included by getModelFromHomology

6. acetyl-CoA C-acetyltransferase, EC 2.3.1.9
   2 acetyl-CoA → acetoacetyl-CoA + coenzyme A  (cytoplasm)
   Genes: RHTO_02048
   Note: Included by getModelFromHomology

7. hydroxymethylglutaryl CoA synthase, EC 2.3.3.10
   acetoacetyl-CoA + acetyl-CoA + H2O → 3-hydroxy-3-methylglutaryl-CoA + coenzyme A + H+  (cytoplasm)
   Genes: RHTO_02305
   Note: Included by getModelFromHomology

8. hydroxymethylglutaryl CoA reductase, EC 1.1.1.34
   3-hydroxy-3-methylglutaryl-CoA + 2 H+ + 2 NADPH → (R)-mevalonate + coenzyme A + 2 NADP(+)  (cytoplasm)
   Genes: RHTO_04045
   Note: Included by getModelFromHomology

9. mevalonate kinase (atp), EC 2.7.1.36
   (R)-mevalonate + ATP → (R)-5-phosphomevalonic acid + ADP + H+  (cytoplasm)
   Genes: RHTO_02122
   Note: Identified by MENECO to produce biomass components

10. phosphomevalonate kinase, EC 2.7.4.2
   (R)-5-phosphomevalonic acid + ATP → (R)-5-diphosphomevalonic acid + ADP  (cytoplasm)
   Genes: RHTO_02073
   Note: Included by getModelFromHomology

11. mevalonate pyrophoshate decarboxylase, EC 4.1.1.33
   (R)-5-diphosphomevalonic acid + ATP → ADP + carbon dioxide + isopentenyl diphosphate + phosphate  (cytoplasm)
   Genes: RHTO_06005
   Note: Included by getModelFromHomology

12. dimethylallyltranstransferase, EC 2.5.1.1, 2.5.1.10
   isopentenyl diphosphate + prenyl diphosphate(3-) → diphosphate + geranyl diphosphate  (cytoplasm)
   Genes: RHTO_01660
   Note: Included by getModelFromHomology

13. geranyltranstransferase, EC 2.5.1.1, 2.5.1.10
   geranyl diphosphate + isopentenyl diphosphate → farnesyl diphosphate + diphosphate  (cytoplasm)
   Genes: RHTO_01660
   Note: Included by getModelFromHomology

14. farnesyltranstransferase, EC 2.5.1.-, 2.5.1.1, 2.5.1.10, 2.5.1.29
   farnesyl diphosphate + isopentenyl diphosphate → geranylgeranyl diphosphate + diphosphate  (cytoplasm)
   Genes: RHTO_02504
   Note: Included by getModelFromHomology

15. squalene synthase, EC 2.5.1.21
   2 farnesyl diphosphate + H+ + NADPH → 2 diphosphate + NADP(+) + squalene  (cytoplasm)
   Genes: RHTO_02590
   Note: Included by getModelFromHomology

16. aldehyde dehydrogenase (indole-3-acetaldehyde, NADP), EC 1.2.1.4
   H2O + indol-3-ylacetaldehyde + NADP(+) → 2 H+ + indole-3-acetate + NADPH  (cytoplasm)
   Genes: RHTO_04310 or RHTO_04425 or RHTO_05838
   Note: Included by getModelFromHomology

17. glucose 6-phosphate dehydrogenase, EC 1.1.1.49
   D-glucose 6-phosphate + NADP(+) → 6-O-phosphono-D-glucono-1,5-lactone + H+ + NADPH  (cytoplasm)
   Genes: RHTO_07853
   Note: Included by getModelFromHomology

18. 6-phosphogluconolactonase, EC 3.1.1.31
   6-O-phosphono-D-glucono-1,5-lactone + H2O → 6-phospho-D-gluconate + H+  (cytoplasm)
   Genes: RHTO_07939
   Note: Included by getModelFromHomology

19. phosphogluconate dehydrogenase, EC 1.1.1.44
   6-phospho-D-gluconate + NADP(+) → carbon dioxide + D-ribulose 5-phosphate + NADPH  (cytoplasm)
   Genes: RHTO_02788
   Note: Included by getModelFromHomology

20. 3,4-dihydroxy-2-butanone-4-phosphate synthase, EC 4.1.99.12
   D-ribulose 5-phosphate → 2-hydroxy-3-oxobutyl phosphate + formate + H+  (cytoplasm)
   Genes: RHTO_05534
   Note: Included by getModelFromHomology

21. riboflavin synthase, EC 2.5.1.78
   2-hydroxy-3-oxobutyl phosphate + 5-amino-6-(D-ribitylamino)uracil → 6,7-dimethyl-8-(1-D-ribityl)lumazine + 2 H2O + phosphate  (cytoplasm)
   Genes: RHTO_04229
   Note: Included by getModelFromHomology

22. riboflavin synthase, EC 2.5.1.9
   2 6,7-dimethyl-8-(1-D-ribityl)lumazine → 5-amino-6-(D-ribitylamino)uracil + riboflavin  (cytoplasm)
   Genes: RHTO_04903
   Note: Included by getModelFromHomology

23. riboflavin kinase, EC 2.7.1.26
   ATP + riboflavin → ADP + FMN + H+  (cytoplasm)
   Genes: RHTO_01320
   Note: Included by getModelFromHomology

24. FMN adenylyltransferase, EC 2.7.7.2
   ATP + FMN + H+ → diphosphate + FAD  (cytoplasm)
   Genes: RHTO_00614
   Note: Included by getModelFromHomology

25. ribose-5-phosphate isomerase, EC 5.3.1.6
   D-ribulose 5-phosphate → ribose-5-phosphate  (cytoplasm)
   Genes: RHTO_06311
   Note: Included by getModelFromHomology

26. phosphoribosylpyrophosphate synthetase, EC 2.7.6.1
   ATP + ribose-5-phosphate → AMP + H+ + PRPP  (cytoplasm)
   Genes: RHTO_02591 or RHTO_04328
   Note: Included by getModelFromHomology

27. anthranilate phosphoribosyltransferase, EC 2.4.2.18
   anthranilate + PRPP → diphosphate + N-(5-phospho-beta-D-ribosyl)anthranilate  (cytoplasm)
   Genes: RHTO_07763
   Note: Included by getModelFromHomology

28. phosphoribosylanthranilate isomerase, EC 5.3.1.24
   N-(5-phospho-beta-D-ribosyl)anthranilate → 1-(2-carboxyphenylamino)-1-deoxy-D-ribulose 5-phosphate  (cytoplasm)
   Genes: RHTO_02564
   Note: Identified from homology to Yarrowia lipolytica

29. indole-3-glycerol-phosphate synthase, EC 4.1.1.48, 4.1.3.27
   1-(2-carboxyphenylamino)-1-deoxy-D-ribulose 5-phosphate + H+ → 1-C-(indol-3-yl)glycerol 3-phosphate + carbon dioxide + H2O  (cytoplasm)
   Genes: RHTO_02564
   Note: Included by getModelFromHomology

30. tryptophan synthase (indoleglycerol phosphate), EC 4.2.1.20
   1-C-(indol-3-yl)glycerol 3-phosphate + L-serine → glyceraldehyde 3-phosphate + H2O + L-tryptophan  (cytoplasm)
   Genes: RHTO_04213 or RHTO_04214
   Note: Included by getModelFromHomology

31. glyceraldehyde-3-phosphate dehydrogenase, EC 1.2.1.12
   glyceraldehyde 3-phosphate + NAD + phosphate → 1,3-bisphospho-D-glycerate + H+ + NADH  (cytoplasm)
   Genes: RHTO0S_19e00408g or RHTO_01292 or RHTO_03746
   Note: Included by getModelFromHomology

32. diphosphoglyceromutase, EC 5.4.2.11
   1,3-bisphospho-D-glycerate → 2,3-bisphospho-D-glyceric acid + H+  (cytoplasm)
   Genes: RHTO_07773
   Note: Included by getModelFromHomology

33. phosphoglycerate kinase, EC 2.7.2.3
   1,3-bisphospho-D-glycerate + ADP → 3-phosphonato-D-glycerate(3-) + ATP  (cytoplasm)
   Genes: RHTO0S_30e00254g or RHTO_00033
   Note: Included by getModelFromHomology

34. phosphoglycerate mutase, EC 5.4.2.11
   3-phosphonato-D-glycerate(3-) → 2-phospho-D-glyceric acid  (cytoplasm)
   Genes: RHTO_04793 or RHTO_07535 or RHTO_07773
   Note: Included by getModelFromHomology

35. enolase, EC 4.2.1.11
   2-phospho-D-glyceric acid → H2O + phosphoenolpyruvate  (cytoplasm)
   Genes: RHTO_00323
   Note: Included by getModelFromHomology

36. 3-deoxy-D-arabino-heptulosonate 7-phosphate synthetase, EC 2.5.1.54
   D-erythrose 4-phosphate + H2O + phosphoenolpyruvate → 7-phospho-2-dehydro-3-deoxy-D-arabino-heptonic acid + phosphate  (cytoplasm)
   Genes: RHTO_02272 or RHTO_03757
   Note: Included by getModelFromHomology

37. 3-dehydroquinate synthase, EC 1.1.1.25, 2.5.1.19, 2.7.1.71, 4.2.1.10, 4.2.3.4
   7-phospho-2-dehydro-3-deoxy-D-arabino-heptonic acid → 3-dehydroquinate + phosphate  (cytoplasm)
   Genes: RHTO_01057
   Note: Included by getModelFromHomology

38. 3-dehydroquinate dehydratase, EC 1.1.1.25, 2.5.1.19, 2.7.1.71, 4.2.1.10, 4.2.3.4
   3-dehydroquinate → 3-dehydroshikimate + H2O  (cytoplasm)
   Genes: RHTO_01057
   Note: Included by getModelFromHomology

39. shikimate dehydrogenase, EC 1.1.1.25, 2.5.1.19, 2.7.1.71, 4.2.1.10, 4.2.3.4
   3-dehydroshikimate + H+ + NADPH → NADP(+) + shikimate  (cytoplasm)
   Genes: RHTO_01057
   Note: Included by getModelFromHomology

40. isocitrate dehydrogenase (NADP), EC 1.1.1.42
   isocitrate + NADP(+) → 2-oxoglutarate + carbon dioxide + NADPH  (cytoplasm)
   Genes: RHTO_04315
   Note: Included by getModelFromHomology

41. aspartate transaminase, EC 2.6.1.1
   2-oxoglutarate + L-aspartate → L-glutamate + oxaloacetate  (cytoplasm)
   Genes: RHTO_00425
   Note: Included by getModelFromHomology

42. 2-aminoadipate transaminase, EC 2.6.1.39, 2.6.1.57, 2.6.1.7
   2-oxoadipic acid + L-glutamate → 2-oxoglutarate + L-2-aminoadipate  (cytoplasm)
   Genes: RHTO_07353
   Note: Included by getModelFromHomology

43. glutamate synthase (NADH2), EC 1.4.1.14
   2-oxoglutarate + H+ + L-glutamine + NADH → 2 L-glutamate + NAD  (cytoplasm)
   Genes: RHTO_00025
   Note: Included by getModelFromHomology

44. glutamate decarboxylase, EC 4.1.1.15
   H+ + L-glutamate → carbon dioxide + gamma-aminobutyrate  (cytoplasm)
   Genes: RHTO_01440
   Note: Included by getModelFromHomology

45. glutamyl-tRNA synthetase, EC 6.1.1.17
   ATP + L-glutamate + tRNA(Glu) → AMP + diphosphate + Glu-tRNA(Glu)  (cytoplasm)
   Genes: RHTO_03621
   Note: Included by getModelFromHomology

46. histidinol-phosphate transaminase, EC 2.6.1.9
   3-(imidazol-4-yl)-2-oxopropyl dihydrogen phosphate + L-glutamate → 2-oxoglutarate + L-histidinol phosphate  (cytoplasm)
   Genes: RHTO_06254
   Note: Included by getModelFromHomology

47. isoleucine transaminase, EC 2.6.1.42
   2-oxoglutarate + L-isoleucine → (S)-3-methyl-2-oxopentanoate + L-glutamate  (cytoplasm)
   Genes: RHTO_05760
   Note: Included by getModelFromHomology

48. 3-methyl-2-oxopentanoate decarboxylase, EC 4.1.1.-, 4.1.1.1, 4.1.1.43, 4.1.1.74
   (S)-3-methyl-2-oxopentanoate + H+ → 2-methylbutanal + carbon dioxide  (cytoplasm)
   Genes: RHTO_00098
   Note: Included by getModelFromHomology

49. aldehyde dehydrogenase (2-methylbutanol, NAD), EC 1.1.1.-, 1.1.1.1, 1.1.1.284
   2-methylbutanal + H+ + NADH → 2-methylbutanol + NAD  (cytoplasm)
   Genes: RHTO_03062 or RHTO_03098 or RHTO_03559
   Note: Included by getModelFromHomology

50. aldehyde dehydrogenase (2-methylbutanol, NADP), EC 1.1.1.-, 1.1.1.2
   2-methylbutanal + H+ + NADPH → 2-methylbutanol + NADP(+)  (cytoplasm)
   Genes: RHTO_00641 or RHTO_01922 or RHTO_01930 or RHTO_03963 or RHTO_06555 or RHTO_07249 or RHTO_07889
   Note: Included by getModelFromHomology

51. prephenate dehydrogenase (NADP), EC 1.3.1.13
   NADP(+) + prephenate → 3-(4-hydroxyphenyl)pyruvate + carbon dioxide + NADPH  (cytoplasm)
   Genes: RHTO_05944
   Note: Included by getModelFromHomology

52. tyrosine transaminase, EC 2.6.1.39, 2.6.1.57
   3-(4-hydroxyphenyl)pyruvate + L-glutamate → 2-oxoglutarate + L-tyrosine  (cytoplasm)
   Genes: RHTO_00143 or RHTO_07034
   Note: Identified by MENECO to produce biomass components

53. L-erythro-4-hydroxyglutamate:2-oxoglutarate aminotransferase, EC 2.6.1.1
   2-oxoglutarate + erythro-4-hydroxy-L-glutamic acid → 4-hydroxy-2-oxoglutarate + L-glutamate  (cytoplasm)
   Genes: RHTO_00425
   Note: Included by getModelFromHomology

54. saccharopine dehydrogenase (NADP, L-glutamate forming), EC 1.5.1.10
   H+ + L-allysine + L-glutamate + NADPH → H2O + L-saccharopine + NADP(+)  (cytoplasm)
   Genes: RHTO_04540
   Note: Included by getModelFromHomology

55. saccharopine dehydrogenase (NAD, L-lysine forming), EC 1.5.1.7
   H2O + L-saccharopine + NAD → 2-oxoglutarate + H+ + L-lysine + NADH  (cytoplasm)
   Genes: RHTO_03579
   Note: Included by getModelFromHomology

56. leucine transaminase, EC 2.6.1.42
   2-oxoglutarate + L-leucine → 4-methyl-2-oxopentanoate + L-glutamate  (cytoplasm)
   Genes: RHTO_05760
   Note: Included by getModelFromHomology

57. 4-methyl-2-oxopentanoate decarboxylase, EC 4.1.1.-
   4-methyl-2-oxopentanoate + H+ → 3-methylbutanal + carbon dioxide  (cytoplasm)
   Genes: RHTO_00098
   Note: Identified from homology to Yarrowia lipolytica

58. aldehyde dehydrogenase (isoamyl alcohol, NAD), EC 1.1.1.-, 1.1.1.1, 1.1.1.284
   3-methylbutanal + H+ + NADH → isoamylol + NAD  (cytoplasm)
   Genes: RHTO_03062 or RHTO_03098 or RHTO_03559
   Note: Included by getModelFromHomology

59. aldehyde dehydrogenase (isoamyl alcohol, NADP), EC 1.1.1.2
   3-methylbutanal + H+ + NADPH → isoamylol + NADP(+)  (cytoplasm)
   Genes: RHTO_01922 or RHTO_01930 or RHTO_07249 or RHTO_07889
   Note: Included by getModelFromHomology

60. ornithine transaminase, EC 2.6.1.13
   2-oxoglutarate + ornithine → L-glutamate + L-glutamic 5-semialdehyde  (cytoplasm)
   Genes: RHTO_02358
   Note: Included by getModelFromHomology

61. phenylalanine transaminase, EC 2.6.1.39, 2.6.1.57
   2-oxoglutarate + L-phenylalanine → keto-phenylpyruvate + L-glutamate  (cytoplasm)
   Genes: RHTO_00143 or RHTO_07034
   Note: Identified by MENECO to produce biomass components

62. tryptophan transaminase, EC 2.6.1.57, 2.6.1.7
   keto-phenylpyruvate + L-tryptophan → indole-3-pyruvate + L-phenylalanine  (cytoplasm)
   Genes: RHTO_07034
   Note: Identified by MENECO to produce biomass components

63. indole-3-pyruvate decarboxylase, EC 4.1.1.-, 4.1.1.1, 4.1.1.43, 4.1.1.74
   H+ + indole-3-pyruvate → carbon dioxide + indol-3-ylacetaldehyde  (cytoplasm)
   Genes: RHTO_00098
   Note: Included by getModelFromHomology

64. aldehyde dehydrogenase (tryptophol, NAD), EC 1.1.1.-, 1.1.1.1, 1.1.1.284
   H+ + indol-3-ylacetaldehyde + NADH → NAD + tryptophol  (cytoplasm)
   Genes: RHTO_03062 or RHTO_03098 or RHTO_03559
   Note: Included by getModelFromHomology

65. phenylalanine transaminase, EC 2.6.1.57, 2.6.1.7
   L-phenylalanine + pyruvate → keto-phenylpyruvate + L-alanine  (cytoplasm)
   Genes: RHTO_07034
   Note: Identified by MENECO to produce biomass components

66. alanine glyoxylate aminotransferase, EC 2.6.1.44
   glyoxylate + L-alanine → L-glycine + pyruvate  (cytoplasm)
   Genes: RHTO_05191
   Note: Included by getModelFromHomology

67. phosphoribosylglycinamidine synthetase, EC 6.3.3.1, 6.3.4.13
   5-phosphoribosylamine + ATP + L-glycine → 5-phospho-ribosyl-glycineamide + ADP + H+ + phosphate  (cytoplasm)
   Genes: RHTO_01050
   Note: Included by getModelFromHomology

68. glycinamide ribotide transformylase, EC 2.1.2.2
   10-formyl-THF + 5-phospho-ribosyl-glycineamide → 5'-phosphoribosyl-N-formylglycineamide + H+ + THF  (cytoplasm)
   Genes: RHTO_01888
   Note: Included by getModelFromHomology

69. 5'-phosphoribosylformyl glycinamidine synthetase, EC 6.3.5.3
   5'-phosphoribosyl-N-formylglycineamide + ATP + H2O + L-glutamine → 5'-phosphoribosyl-N-formylglycineamidine + ADP + H+ + L-glutamate + phosphate  (cytoplasm)
   Genes: RHTO_02389
   Note: Included by getModelFromHomology

70. phopshoribosylaminoimidazole synthetase, EC 6.3.3.1, 6.3.4.13
   5'-phosphoribosyl-N-formylglycineamidine + ATP → 5'-phosphoribosyl-5-aminoimidazole + ADP + 2 H+ + phosphate  (cytoplasm)
   Genes: RHTO_01050
   Note: Included by getModelFromHomology

71. phosphoribosylaminoimidazole-carboxylase, EC 4.1.1.21
   5'-phosphoribosyl-5-aminoimidazole + ATP + carbon dioxide + H2O → ADP + H+ + phosphate + phosphoribosyl-carboxy-aminoimidazole  (cytoplasm)
   Genes: RHTO_02297
   Note: Included by getModelFromHomology

72. phosphoribosyl amino imidazolesuccinocarbozamide synthetase, EC 6.3.2.6
   ATP + L-aspartate + phosphoribosyl-carboxy-aminoimidazole → 5'-phosphoribosyl-4-(N-succinocarboxamide)-5-aminoimidazole + ADP + H+ + phosphate  (cytoplasm)
   Genes: RHTO_04173
   Note: Included by getModelFromHomology

73. adenylosuccinate lyase (AICAR), EC 4.3.2.2
   5'-phosphoribosyl-4-(N-succinocarboxamide)-5-aminoimidazole → AICAR + fumarate  (cytoplasm)
   Genes: RHTO_00111
   Note: Included by getModelFromHomology

74. phosphoribosylaminoimidazolecarboxamide formyltransferase, EC 2.1.2.3, 3.5.4.10
   10-formyl-THF + AICAR → phosphoribosyl-formamido-carboxamide + THF  (cytoplasm)
   Genes: RHTO_04819
   Note: Included by getModelFromHomology

75. inosine monophosphate cyclohydrolase, EC 2.1.2.3, 3.5.4.10
   phosphoribosyl-formamido-carboxamide → H2O + IMP  (cytoplasm)
   Genes: RHTO_04819
   Note: Included by getModelFromHomology

76. IMP dehydrogenase, EC 1.1.1.205
   H2O + IMP + NAD → H+ + NADH + xanthosine-5-phosphate  (cytoplasm)
   Genes: RHTO_05912
   Note: Included by getModelFromHomology

77. glycine hydroxymethyltransferase, EC 2.1.2.1
   L-serine + THF → 5,10-methylenetetrahydrofolate + H2O + L-glycine  (cytoplasm)
   Genes: RHTO_04131
   Note: Included by getModelFromHomology

78. fumarase, cytoplasmic, EC 4.2.1.2
   fumarate + H2O → (S)-malate  (cytoplasm)
   Genes: RHTO_05746
   Note: Included by getModelFromHomology

79. malate dehydrogenase, cytoplasmic, EC 1.1.1.37
   (S)-malate + NAD → H+ + NADH + oxaloacetate  (cytoplasm)
   Genes: RHTO_03745
   Note: Included by getModelFromHomology

80. phosphoenolpyruvate carboxykinase, EC 4.1.1.49
   ATP + oxaloacetate → ADP + carbon dioxide + phosphoenolpyruvate  (cytoplasm)
   Genes: RHTO_07480
   Note: Included by getModelFromHomology

81. 3-phosphoshikimate 1-carboxyvinyltransferase, EC 1.1.1.25, 2.5.1.19, 2.7.1.71, 4.2.1.10, 4.2.3.4
   3-phosphoshikimic acid + phosphoenolpyruvate → 5-O-(1-carboxyvinyl)-3-phosphoshikimic acid + phosphate  (cytoplasm)
   Genes: RHTO_01057
   Note: Included by getModelFromHomology

82. chorismate synthase, EC 4.2.3.5
   5-O-(1-carboxyvinyl)-3-phosphoshikimic acid → chorismate + phosphate  (cytoplasm)
   Genes: RHTO_05784
   Note: Included by getModelFromHomology

83. anthranilate synthase, EC 4.1.3.27
   chorismate + L-glutamine → anthranilate + H+ + L-glutamate + pyruvate  (cytoplasm)
   Genes: RHTO_02730 and RHTO_02564
   Note: Included by getModelFromHomology

84. pyruvate decarboxylase, EC 4.1.1.-, 4.1.1.1, 4.1.1.43, 4.1.1.74
   H+ + pyruvate → acetaldehyde + carbon dioxide  (cytoplasm)
   Genes: RHTO_00098
   Note: Included by getModelFromHomology

85. acetaldehyde condensation, EC 4.1.1.-, 4.1.1.1, 4.1.1.43, 4.1.1.74
   2 acetaldehyde → (R)-acetoin  (cytoplasm)
   Genes: RHTO_00098
   Note: Included by getModelFromHomology

86. pyruvate decarboxylase (acetoin-forming), EC 4.1.1.-, 4.1.1.1, 4.1.1.43, 4.1.1.74
   acetaldehyde + H+ + pyruvate → (R)-acetoin + carbon dioxide  (cytoplasm)
   Genes: RHTO_00098
   Note: Included by getModelFromHomology

87. alcohol dehydrogenase, (acetaldehyde to ethanol), EC 1.1.1.1
   acetaldehyde + H+ + NADH → ethanol + NAD  (cytoplasm)
   Genes: RHTO_03062 or RHTO_03098
   Note: Included by getModelFromHomology

88. alcohol dehydrogenase (ethanol to acetaldehyde), EC 1.1.1.1
   ethanol + NAD → acetaldehyde + H+ + NADH  (cytoplasm)
   Genes: RHTO_03062
   Note: Included by getModelFromHomology

89. acetaldehyde dehydrogenase, EC 1.2.1.3
   acetaldehyde + H2O + NAD → acetate + H+ + NADH  (cytoplasm)
   Genes: RHTO0S_21e01882g or RHTO_02062 or RHTO_04310 or RHTO_04425 or RHTO_05680 or RHTO_05838
   Note: Included by getModelFromHomology

90. chorismate mutase, EC 5.4.99.5
   chorismate → prephenate  (cytoplasm)
   Genes: RHTO_03895
   Note: Included by getModelFromHomology

91. prephenate dehydratase, EC 4.2.1.51
   H+ + prephenate → carbon dioxide + H2O + keto-phenylpyruvate  (cytoplasm)
   Genes: RHTO_03474
   Note: Included by getModelFromHomology

92. pyruvate kinase, EC 2.7.1.40
   ADP + H+ + phosphoenolpyruvate → ATP + pyruvate  (cytoplasm)
   Genes: RHTO_01610
   Note: Included by getModelFromHomology

93. tyrosine transaminase, EC 2.6.1.57, 2.6.1.7
   3-(4-hydroxyphenyl)pyruvate + L-alanine → L-tyrosine + pyruvate  (cytoplasm)
   Genes: RHTO_07034
   Note: Identified by MENECO to produce biomass components

94. tryptophan transaminase, EC 2.6.1.39, 2.6.1.57
   2-oxoglutarate + L-tryptophan → indole-3-pyruvate + L-glutamate  (cytoplasm)
   Genes: RHTO_00143 or RHTO_07034
   Note: Identified by MENECO to produce biomass components

95. valine transaminase, EC 2.6.1.42
   2-oxoglutarate + L-valine → 3-methyl-2-oxobutanoate + L-glutamate  (cytoplasm)
   Genes: RHTO_05760
   Note: Included by getModelFromHomology

96. 3-methyl-2-oxobutanoate decarboxylase, EC 4.1.1.-, 4.1.1.1, 4.1.1.43, 4.1.1.74
   3-methyl-2-oxobutanoate + H+ → carbon dioxide + isobutyraldehyde  (cytoplasm)
   Genes: RHTO_00098
   Note: Included by getModelFromHomology

97. aldehyde dehydrogenase (isobutyl alcohol, NAD), EC 1.1.1.-, 1.1.1.1, 1.1.1.284
   H+ + isobutyraldehyde + NADH → isobutanol + NAD  (cytoplasm)
   Genes: RHTO_03062 or RHTO_03098 or RHTO_03559
   Note: Included by getModelFromHomology

98. aldehyde dehydrogenase (isobutyl alcohol, NADP), EC 1.1.1.2
   H+ + isobutyraldehyde + NADPH → isobutanol + NADP(+)  (cytoplasm)
   Genes: RHTO_01922 or RHTO_01930 or RHTO_07249 or RHTO_07889
   Note: Included by getModelFromHomology

99. histidinol-phosphatase, EC 3.1.3.15
   H2O + L-histidinol phosphate → L-histidinol + phosphate  (cytoplasm)
   Genes: RHTO_06924
   Note: Included by getModelFromHomology

100. histidinol dehydrogenase, EC 1.1.1.23, 3.5.4.19, 3.6.1.31
   H2O + L-histidinol + 2 NAD → 3 H+ + L-histidine + 2 NADH  (cytoplasm)
   Genes: RHTO_00518
   Note: Included by getModelFromHomology

101. L-aminoadipate-semialdehyde dehydrogenase (NADPH), EC 1.2.1.31, 1.2.1.95, 2.7.8.7
   ATP + H+ + L-2-aminoadipate + NADPH → AMP + diphosphate + L-allysine + NADP(+)  (cytoplasm)
   Genes: RHTO_01494 and RHTO_06911
   Note: Identified by MENECO to produce biomass components

102. shikimate kinase, EC 1.1.1.25, 2.5.1.19, 2.7.1.71, 4.2.1.10, 4.2.3.4
   ATP + shikimate → 3-phosphoshikimic acid + ADP + H+  (cytoplasm)
   Genes: RHTO_01057
   Note: Included by getModelFromHomology

103. transaldolase, EC 2.2.1.2
   glyceraldehyde 3-phosphate + sedoheptulose 7-phosphate → D-erythrose 4-phosphate + D-fructose 6-phosphate  (cytoplasm)
   Genes: RHTO_06955
   Note: Included by getModelFromHomology

104. transketolase 2, EC 2.2.1.1
   D-erythrose 4-phosphate + D-xylulose 5-phosphate → D-fructose 6-phosphate + glyceraldehyde 3-phosphate  (cytoplasm)
   Genes: RHTO_03248 or RHTO_03251
   Note: Included by getModelFromHomology

105. phosphofructokinase, EC 2.7.1.11
   ATP + D-fructose 6-phosphate → ADP + D-fructose 1,6-bisphosphate + H+  (cytoplasm)
   Genes: RHTO_00494
   Note: Included by getModelFromHomology

106. fructose-bisphosphatase, EC 3.1.3.11
   D-fructose 1,6-bisphosphate + H2O → D-fructose 6-phosphate + phosphate  (cytoplasm)
   Genes: RHTO_03046
   Note: Included by getModelFromHomology

107. fructose-bisphosphate aldolase, EC 4.1.2.13
   D-fructose 1,6-bisphosphate → dihydroxyacetone phosphate + glyceraldehyde 3-phosphate  (cytoplasm)
   Genes: RHTO_03043
   Note: Included by getModelFromHomology

108. glycerol-3-phosphate dehydrogenase (NAD), EC 1.1.1.8
   dihydroxyacetone phosphate + H+ + NADH → glycerol 3-phosphate + NAD  (cytoplasm)
   Genes: RHTO_02273 or RHTO_08013
   Note: Included by getModelFromHomology

109. triose-phosphate isomerase, EC 5.3.1.1
   dihydroxyacetone phosphate → glyceraldehyde 3-phosphate  (cytoplasm)
   Genes: RHTO_01329
   Note: Included by getModelFromHomology

110. ATP phosphoribosyltransferase, EC 2.4.2.17
   ATP + PRPP → 5-phosphoribosyl-ATP + diphosphate  (cytoplasm)
   Genes: RHTO_07750
   Note: Included by getModelFromHomology

111. phosphoribosyl-ATP pyrophosphatase, EC 1.1.1.23, 3.5.4.19, 3.6.1.31
   5-phosphoribosyl-ATP + H2O → 1-(5-phosphoribosyl)-5'-AMP + diphosphate + H+  (cytoplasm)
   Genes: RHTO_00514
   Note: Included by getModelFromHomology

112. phosphoribosyl-AMP cyclohydrolase, EC 1.1.1.23, 3.5.4.19, 3.6.1.31
   1-(5-phosphoribosyl)-5'-AMP + H2O → 1-(5-phospho-D-ribosyl)-5-[(5-phospho-D-ribosylamino)methylideneamino]imidazole-4-carboxamide  (cytoplasm)
   Genes: RHTO_00514
   Note: Included by getModelFromHomology

113. 1-(5-phosphoribosyl)-5-[(5-phosphoribosylamino)methylideneamino)imidazole-4-carboxamide isomerase, EC 5.3.1.16
   1-(5-phospho-D-ribosyl)-5-[(5-phospho-D-ribosylamino)methylideneamino]imidazole-4-carboxamide → 5-[(5-phospho-1-deoxy-D-ribulos-1-ylamino)methylideneamino]-1-(5-phospho-D-ribosyl)imidazole-4-carboxamide  (cytoplasm)
   Genes: RHTO_00551
   Note: Included by getModelFromHomology

114. Imidazole-glycerol-3-phosphate synthase, EC 2.4.2.-, 4.1.3.-
   5-[(5-phospho-1-deoxy-D-ribulos-1-ylamino)methylideneamino]-1-(5-phospho-D-ribosyl)imidazole-4-carboxamide + L-glutamine → AICAR + D-erythro-1-(imidazol-4-yl)glycerol 3-phosphate + H+ + L-glutamate  (cytoplasm)
   Genes: RHTO_00280
   Note: Included by getModelFromHomology

115. imidazoleglycerol-phosphate dehydratase, EC 4.2.1.19
   D-erythro-1-(imidazol-4-yl)glycerol 3-phosphate → 3-(imidazol-4-yl)-2-oxopropyl dihydrogen phosphate + H2O  (cytoplasm)
   Genes: RHTO_02077
   Note: Included by getModelFromHomology

116. guanine phosphoribosyltransferase, EC 2.4.2.8
   guanine + PRPP → diphosphate + GMP  (cytoplasm)
   Genes: RHTO_04846
   Note: Included by getModelFromHomology

117. hypoxanthine phosphoribosyltransferase (Hypoxanthine), EC 2.4.2.8
   hypoxanthine + PRPP → diphosphate + IMP  (cytoplasm)
   Genes: RHTO_04846
   Note: Included by getModelFromHomology

118. phosphoribosylpyrophosphate amidotransferase, EC 2.4.2.14
   H2O + L-glutamine + PRPP → 5-phosphoribosylamine + diphosphate + L-glutamate  (cytoplasm)
   Genes: RHTO_02924
   Note: Included by getModelFromHomology

119. transketolase 1, EC 2.2.1.1
   D-xylulose 5-phosphate + ribose-5-phosphate → glyceraldehyde 3-phosphate + sedoheptulose 7-phosphate  (cytoplasm)
   Genes: RHTO_03248 or RHTO_03251
   Note: Included by getModelFromHomology

120. phosphofructokinase (s7p), EC 2.7.1.11
   ATP + sedoheptulose 7-phosphate → ADP + H+ + sedoheptulose 1,7-bisphosphate  (cytoplasm)
   Genes: RHTO_00494
   Note: Included by getModelFromHomology

121. sedoheptulose 1,7-bisphosphate D-glyceraldehyde-3-phosphate-lyase, EC 4.1.2.13
   sedoheptulose 1,7-bisphosphate → D-erythrose 4-phosphate + dihydroxyacetone phosphate  (cytoplasm)
   Genes: RHTO_03043
   Note: Included by getModelFromHomology

122. sedoheptulose bisphosphatase, EC 3.1.3.37
   sedoheptulose 1,7-bisphosphate → phosphate + sedoheptulose 7-phosphate  (cytoplasm)
   Genes: RHTO_05036
   Note: Included by getModelFromHomology

123. ribulose 5-phosphate 3-epimerase, EC 5.1.3.1
   D-ribulose 5-phosphate → D-xylulose 5-phosphate  (cytoplasm)
   Genes: RHTO_05984
   Note: Included by getModelFromHomology

124. isopentenyl-diphosphate D-isomerase, EC 5.3.3.2
   isopentenyl diphosphate → prenyl diphosphate(3-)  (cytoplasm)
   Genes: RHTO_05138
   Note: Included by getModelFromHomology

125. mevalonate kinase (ctp), EC 2.7.1.36
   (R)-mevalonate + CTP → (R)-5-phosphomevalonic acid + CDP + H+  (cytoplasm)
   Genes: RHTO_02122
   Note: Identified by MENECO to produce biomass components

126. nucleoside diphosphate kinase, EC 2.7.4.6
   ATP + CDP → ADP + CTP  (cytoplasm)
   Genes: RHTO_03292
   Note: Included by getModelFromHomology

127. mevalonate kinase (gtp), EC 2.7.1.36
   (R)-mevalonate + GTP → (R)-5-phosphomevalonic acid + GDP + H+  (cytoplasm)
   Genes: RHTO_02122
   Note: Identified by MENECO to produce biomass components

128. mevalonate kinase (UTP), EC 2.7.1.36
   (R)-mevalonate + UTP → (R)-5-phosphomevalonic acid + H+ + UDP  (cytoplasm)
   Genes: RHTO_02122
   Note: Identified by MENECO to produce biomass components

129. acetyl-CoA carboxylase, reaction, EC 6.3.4.14
   acetyl-CoA + ATP + bicarbonate → ADP + H+ + malonyl-CoA + phosphate  (cytoplasm)
   Genes: RHTO_02161 and RHTO_02004
   Note: Identified from homology to Yarrowia lipolytica

130. malate synthase, EC 2.3.3.9
   acetyl-CoA + glyoxylate + H2O → (S)-malate + coenzyme A + H+  (cytoplasm)
   Genes: RHTO_01459
   Note: Included by getModelFromHomology

131. 2-deoxy-D-arabino-heptulosonate 7-phosphate synthetase, EC 2.5.1.54
   D-erythrose 4-phosphate + H2O + phosphoenolpyruvate → 7-phospho-2-dehydro-3-deoxy-D-arabino-heptonic acid + phosphate  (mitochondrion)
   Genes: RHTO_02272 or RHTO_03757
   Note: Included by getModelFromHomology

Subsystem: Biosynthesis of secondary metabolites